1261062.4 (emmamglass/bacterialvaginosis_interactions): Drug metabolism - cytochrome P450
Organism: Gardnerella pickettii JCP8017A
4 reactions and 2 genes.
The model file names no subsystems; reactions are grouped by the subsystem or pathway that their identifiers have in BiGG, VMH, KEGG or MetaCyc, so a group may be only a fragment of its pathway.
Identifiers like gvg:HMPREF0421_20841 are KEGG genes, often of other species, which seem to stand in for this genome's matching genes.

- 2-Phenyl-1,3-propanediol monocarbamate + NAD <=> 3-Carbamoyl-2-phenylpropionaldehyde + NADH + H+ in the cytosol. 2-phenyl-1,3-propanediol monocarbamate:NAD+ oxidoreductase (EC 1.1.1.1), encoded by gvg:HMPREF0421_20841.
- 4-Hydroxy-5-phenyltetrahydro-1,3-oxazin-2-one + NAD => 5-Phenyl-1,3-oxazinane-2,4-dione + NADH + H+ in the cytosol. 4-hydroxy-5-phenyltetrahydro-1,3-oxazin-2-one:NAD+ oxidoreductase (EC 1.1.1.1), encoded by gvg:HMPREF0421_20841.
- Aldophosphamide + NADH + H+ <=> Alcophosphamide + NAD in the cytosol. alcophosphamide:NAD+ oxidoreductase (EC 1.1.1.1), encoded by gvg:HMPREF0421_20841.
- GSH + Aldophosphamide <=> 4-Glutathionyl cyclophosphamide + H2O in the cytosol. 4-Glutathionyl Cyclophosphamide Hydrolase (EC 2.5.1.18), encoded by abs:AZOBR_p1130155.